Thiamine metabolism in an organism or community that the file does not name
Subsystem of FNEF8-bin_6_1_model_KBase_model (celawson87/reverseEcology), a genome-scale metabolic model of an organism or community that the file does not name. It holds 7 reactions and 6 genes.
The model file names no subsystems; reactions are grouped by the subsystem or pathway that their identifiers have in BiGG, VMH, KEGG or MetaCyc, so a group may be only a fragment of its pathway.

reaction | equation | compartment | EC | gene rule | PMID
rxn02484_c0: ATP:4-amino-5-hydroxymethyl-2-methylpyrimidine 5-phosphotransferase | ATP + Toxopyrimidine ⇌ ADP + H+ + 4-Amino-5-phosphomethyl-2-methylpyrimidine | cytosol_0 | 2.7.1.49 | FNEF8-bin_6.genome.CDS.4705 | -
rxn03108_c0: ATP:4-amino-2-methyl-5-phosphomethylpyrimidine phosphotransferase | ATP + H+ + 4-Amino-5-phosphomethyl-2-methylpyrimidine ⇌ ADP + 4-Amino-2-methyl-5-diphosphomethylpyrimidine | cytosol_0 | 2.7.4.7 | FNEF8-bin_6.genome.CDS.4705 | -
rxn02305_c0: 2 methyl 4 amino 5 hydroxymethylpyrimidine diphosphate 4 methyl 5 2 phosphoethyl thiazole 2 methyl 4 aminopyridine 5 methenyltransferase | 4-Methyl-5--2-phosphoethyl-thiazole + 4-Amino-2-methyl-5-diphosphomethylpyrimidine ⇌ PPi + Thiamine phosphate | cytosol_0 | 2.5.1.3 | FNEF8-bin_6.genome.CDS.4706 | -
rxn00438_c0: ATP:thiamin-phosphate phosphotransferase | ATP + H+ + Thiamine phosphate ⇌ ADP + TPP | cytosol_0 | 2.7.4.16 | FNEF8-bin_6.genome.CDS.4580 | -
rxn07295_c0: glycine oxidase | Glycine → 3 H+ + Iminoglycine | cytosol_0 | 1.4.3.19 | FNEF8-bin_6.genome.CDS.2351 | -
rxn03909_c0: 1-Deoxy-D-xylulose-5-phosphate pyruvate-lyase (carboxylating) | Pyruvate + H+ + Glyceraldehyde3-phosphate → CO2 + 1-deoxy-D-xylulose5-phosphate | cytosol_0 | 2.2.1.7 | FNEF8-bin_6.genome.CDS.3293 | -
rxn03075_c0: ATP:4-methyl-5-(2-hydroxyethyl)-thiazole 2-phosphotransferase | ATP + 4-Methyl-5--2-hydroxyethyl-thiazole ⇌ ADP + H+ + 4-Methyl-5--2-phosphoethyl-thiazole | cytosol_0 | 2.7.1.50 | FNEF8-bin_6.genome.CDS.4071 | -